Path2Models BMID000000142049: Polycyclic aromatic hydrocarbon degradation
Organism: Streptococcus equi subsp. zooepidemicus (strain MGCS10565)
3 reactions and 3 genes.
The model assigns no subsystems; reactions are grouped by the KEGG pathway of their KEGG reaction, so a group may be only a fragment of its pathway. Arrows are two-way because the pipeline did not curate directions.

1. R05657, EC 2.1.1.-
   1-phenanthrol + CH3-R ⇌ L-argininium(1+) + 1-methoxyphenanthrene  (intracellular)
   Genes: Sez_0910 or Sez_1531 or Sez_1684

2. R09180, EC 2.1.1.-
   CH3-R + 1-Hydroxy-6-methoxypyrene ⇌ 1,6-Dimethoxypyrene + L-argininium(1+)  (intracellular)
   Genes: Sez_0910 or Sez_1531 or Sez_1684

3. R09177, EC 2.1.1.-
   H(+) + S-adenosyl-L-homocysteine + 1-Methoxypyrene ⇌ S-adenosyl-L-methionine + 1-Hydroxypyrene  (intracellular)
   Genes: Sez_0910 or Sez_1531 or Sez_1684